Biosynthesis of secondary metabolites - Leptotrichia trevisanii (part 2 of 2)
KEGG pathway lte01110
Organism: Leptotrichia trevisanii (Prokaryotes > Bacteria > Fusobacteriota > Leptotrichia)
Genes are placed on KEGG's reference pathway by orthology. The organism may not use every step.
Only part of this genome's gene assignments is listed here.

Further reactions:
Phenylpyruvate <=> L-Phenylalanine. L-Phenylalanine + 2-Oxoglutarate <=> Phenylpyruvate + L-Glutamate (R00694, EC 2.6.1.1, 2.6.1.9). Catalysed by aspartate aminotransferase: JMUB4039_1233; histidinol-phosphate aminotransferase: JMUB4039_1344.
L-Arogenate <=> L-Phenylalanine. L-Arogenate <=> L-Phenylalanine + H2O + CO2 (R00691, EC 4.2.1.51). Catalysed by chorismate mutase / prephenate dehydratase: JMUB4039_1823.
trans,trans-Farnesyl diphosphate <=> di-trans,poly-cis-Undecaprenyl diphosphate. trans,trans-Farnesyl diphosphate + 8 Isopentenyl diphosphate <=> di-trans,poly-cis-Undecaprenyl diphosphate + 8 Diphosphate (R06447, EC 2.5.1.31). Catalysed by undecaprenyl diphosphate synthase: JMUB4039_0179.
Acyl-carrier protein + Malonyl-CoA <=> Malonyl-[acyl-carrier protein]. Malonyl-CoA + Acyl-carrier protein <=> CoA + Malonyl-[acyl-carrier protein] (R01626, EC 2.3.1.39). Catalysed by [acyl-carrier-protein] S-malonyltransferase: JMUB4039_1740.
Acetyl-CoA <=> Malonyl-CoA. ATP + Acetyl-CoA + HCO3- <=> ADP + Orthophosphate + Malonyl-CoA (R00742, EC 6.4.1.2). Catalysed by acetyl-CoA carboxylase, biotin carboxylase subunit: JMUB4039_0438, JMUB4039_2052; acetyl-CoA carboxylase carboxyl transferase subunit alpha: JMUB4039_1931; acetyl-CoA carboxylase carboxyl transferase subunit beta: JMUB4039_1932; acetyl-CoA carboxylase biotin carboxyl carrier protein: JMUB4039_0614.
Malonyl-CoA <=> Dodecanoyl-[acyl-carrier protein]. Malonyl-CoA + Acetyl-CoA <=> Dodecanoyl-[acyl-carrier protein] (R11671). Catalysed by 3-oxoacyl-[acyl-carrier protein] reductase: JMUB4039_0360, JMUB4039_1809; [acyl-carrier-protein] S-malonyltransferase: JMUB4039_1740.
L-Aspartate <=> Oxaloacetate. L-Aspartate + 2-Oxoglutarate <=> Oxaloacetate + L-Glutamate (R00355, EC 2.6.1.1). Catalysed by aspartate aminotransferase: JMUB4039_1233.
Oxaloacetate <=> Phosphoenolpyruvate. ATP + Oxaloacetate <=> ADP + Phosphoenolpyruvate + CO2 (R00341, EC 4.1.1.49). Catalysed by phosphoenolpyruvate carboxykinase (ATP): JMUB4039_0042.
Pyruvate <=> Phosphoenolpyruvate. ATP + Pyruvate <=> ADP + Phosphoenolpyruvate (R00200, EC 2.7.1.40). Catalysed by pyruvate kinase: JMUB4039_1452.
Pyruvate <=> Acetyl-CoA. Pyruvate + CoA + NAD+ <=> Acetyl-CoA + CO2 + NADH + H+ (R00209, EC 1.2.1.104). Catalysed by pyruvate dehydrogenase E1 component subunit alpha: JMUB4039_0648; pyruvate dehydrogenase E1 component subunit beta: JMUB4039_0649; dihydrolipoyl dehydrogenase: lpdA; pyruvate dehydrogenase E2 component (dihydrolipoyllysine-residue acetyltransferase): JMUB4039_0650.
Pyruvate <=> Acetyl-CoA. 2 Reduced ferredoxin + Acetyl-CoA + CO2 + 2 H+ <=> 2 Oxidized ferredoxin + Pyruvate + CoA (R01196, EC 1.2.7.1). Catalysed by pyruvate-ferredoxin/flavodoxin oxidoreductase: JMUB4039_0339.
L-Tyrosine <=> 3-(4-Hydroxyphenyl)pyruvate. L-Tyrosine + 2-Oxoglutarate <=> 3-(4-Hydroxyphenyl)pyruvate + L-Glutamate (R00734, EC 2.6.1.1, 2.6.1.9). Catalysed by aspartate aminotransferase: JMUB4039_1233; histidinol-phosphate aminotransferase: JMUB4039_1344.
Dimethylallyl diphosphate <=> tRNA containing 6-isopentenyladenosine. Dimethylallyl diphosphate + tRNA adenine <=> Diphosphate + tRNA containing 6-isopentenyladenosine (R01122, EC 2.5.1.75). Catalysed by tRNA dimethylallyltransferase: JMUB4039_0902.
Menaquinone <=> Menaquinol. Menaquinone + H+ + NADH <=> Menaquinol + NAD+ (R02964, EC 1.6.5.2). Catalysed by NAD(P)H dehydrogenase (quinone): JMUB4039_1855.
Phylloquinol <=> Phylloquinone. Phylloquinone + NADH + H+ <=> Phylloquinol + NAD+ (R03816, EC 1.6.5.2). Catalysed by NAD(P)H dehydrogenase (quinone): JMUB4039_1855.
2-Oxoglutarate <=> Succinyl-CoA. 2-Oxoglutarate + CoA + NAD+ <=> Succinyl-CoA + CO2 + NADH + H+ (R08549, EC 1.2.1.105). Catalysed by dihydrolipoyl dehydrogenase: lpdA.
L-Glutamate <=> L-Glutamyl 5-phosphate. ATP + L-Glutamate <=> ADP + L-Glutamyl 5-phosphate (R00239, EC 2.7.2.11). Catalysed by glutamate 5-kinase: JMUB4039_0415.
Heme <=> Biliverdin-IX-delta. Heme + 3 Reduced acceptor + 3 Oxygen <=> Biliverdin-IX-delta + CO + Fe2+ + 3 Acceptor + 3 H2O (R11816, EC 1.14.99.58). Catalysed by heme oxygenase (biliverdin-IX-beta and delta-forming): JMUB4039_1846.
3-Phospho-D-glycerate <=> 3-Phospho-D-glyceroyl phosphate. ATP + 3-Phospho-D-glycerate <=> ADP + 3-Phospho-D-glyceroyl phosphate (R01512, EC 2.7.2.3). Catalysed by phosphoglycerate kinase: JMUB4039_0061.
3-Phospho-D-glycerate <=> 3-Phosphonooxypyruvate. 3-Phospho-D-glycerate + NAD+ <=> 3-Phosphonooxypyruvate + NADH + H+ (R01513, EC 1.1.1.95). Catalysed by D-3-phosphoglycerate dehydrogenase / 2-oxoglutarate reductase: JMUB4039_1196.
L-Serine <=> Pyruvate. L-Serine <=> Pyruvate + Ammonia (R00220, EC 4.3.1.19). Catalysed by threonine dehydratase: ilvA1 (JMUB4039_0680).
L-Cystathionine <=> L-Homocysteine. L-Cystathionine + H2O <=> L-Homocysteine + Ammonia + Pyruvate (R01286, EC 4.4.1.13). Catalysed by cysteine-S-conjugate beta-lyase: JMUB4039_0899; cysteine-S-conjugate beta-lyase: JMUB4039_0283, JMUB4039_0604.
L-Homocysteine <=> L-Methionine. 5-Methyltetrahydrofolate + L-Homocysteine <=> Tetrahydrofolate + L-Methionine (R00946, EC 2.1.1.13). Catalysed by 5-methyltetrahydrofolate--homocysteine methyltransferase: JMUB4039_1437.
2-(2'-Methylthio)ethylmalic acid <=> 3-(2'-Methylthio)ethylmalic acid (R08620, EC 4.2.1.170). Catalysed by 3-isopropylmalate/(R)-2-methylmalate dehydratase large subunit: JMUB4039_0698.
2-Oxo-5-methylthiopentanoic acid <=> Homomethionine. 2-Oxo-5-methylthiopentanoic acid + L-Amino acid <=> Homomethionine + 2-Oxo acid (R08622, EC 2.6.1.-). Catalysed by branched-chain amino acid aminotransferase: JMUB4039_0308.
L-Homocysteine <=> L-Methionine. 5-Methyltetrahydropteroyltri-L-glutamate + L-Homocysteine <=> Tetrahydropteroyltri-L-glutamate + L-Methionine (R04405, EC 2.1.1.14). Catalysed by 5-methyltetrahydropteroyltriglutamate--homocysteine methyltransferase: JMUB4039_1853.
2-Phospho-D-glycerate <=> Phosphoenolpyruvate. 2-Phospho-D-glycerate <=> Phosphoenolpyruvate + H2O (R00658, EC 4.2.1.11). Catalysed by enolase 1/2/3: eno (JMUB4039_2192).
2-Phospho-D-glycerate <=> 3-Phospho-D-glycerate (R01518, EC 5.4.2.11, 5.4.2.12). Catalysed by 2,3-bisphosphoglycerate-dependent phosphoglycerate mutase: JMUB4039_2124; 2,3-bisphosphoglycerate-independent phosphoglycerate mutase: JMUB4039_1870.
Ammonia <=> L-Glutamine. L-Glutamine + H2O <=> L-Glutamate + Ammonia (R00256, EC 6.3.5.5). Catalysed by carbamoyl-phosphate synthase large subunit: carB; carbamoyl-phosphate synthase small subunit: JMUB4039_0989.
Acarbose <=> Acarbose 7IV-phosphate. ATP + Acarbose <=> ADP + Acarbose 7IV-phosphate (R11184, EC 2.7.1.187). Catalysed by acarbose 7IV-phosphotransferase: JMUB4039_1104.
L-Proline <=> (S)-1-Pyrroline-5-carboxylate. L-Proline + NAD+ <=> (S)-1-Pyrroline-5-carboxylate + NADH + H+ (R01248, EC 1.5.1.2). Catalysed by pyrroline-5-carboxylate reductase: JMUB4039_0840.
L-Proline <=> (S)-1-Pyrroline-5-carboxylate. L-Proline + NADP+ <=> (S)-1-Pyrroline-5-carboxylate + NADPH + H+ (R01251, EC 1.5.1.2). Catalysed by pyrroline-5-carboxylate reductase: JMUB4039_0840.
ATP + Glycerol <=> ADP + sn-Glycerol 3-phosphate (R00847, EC 2.7.1.30). Catalysed by glycerol kinase: JMUB4039_1863.
Links Glycerol and Glycerone. Glycerol + NAD+ <=> Glycerone + NADH + H+ (R01034, EC 1.1.1.6). Catalysed by glycerol dehydrogenase: JMUB4039_1635.
Phosphatidate <=> CDP-diacylglycerol. CTP + Phosphatidate <=> Diphosphate + CDP-diacylglycerol (R01799, EC 2.7.7.41). Catalysed by phosphatidate cytidylyltransferase: JMUB4039_0180.
Phosphatidate <=> 1-Acyl-sn-glycerol 3-phosphate. Phosphatidate + CoA <=> 1-Acyl-sn-glycerol 3-phosphate + Acyl-CoA (R02241, EC 2.3.1.51). Catalysed by 1-acyl-sn-glycerol-3-phosphate acyltransferase: JMUB4039_1817.
1,2-Diacyl-sn-glycerol <=> Phosphatidate. ATP + 1,2-Diacyl-sn-glycerol <=> ADP + Phosphatidate (R02240, EC 2.7.1.107). Catalysed by diacylglycerol kinase (ATP): JMUB4039_0526.
L-Glutamate 5-semialdehyde <=> L-Glutamyl 5-phosphate. L-Glutamate 5-semialdehyde + Orthophosphate + NADP+ <=> L-Glutamyl 5-phosphate + NADPH + H+ (R03313, EC 1.2.1.41). Catalysed by glutamate-5-semialdehyde dehydrogenase: proA (JMUB4039_0418).
S-Adenosylmethioninamine + Putrescine <=> Spermidine. S-Adenosylmethioninamine + Putrescine <=> 5'-Methylthioadenosine + Spermidine (R01920, EC 2.5.1.16). Catalysed by spermidine synthase: speE1 (JMUB4039_1917).
sn-Glycerol 3-phosphate <=> Glycerone phosphate. sn-Glycerol 3-phosphate + NAD+ <=> Glycerone phosphate + NADH + H+ (R00842, EC 1.1.1.94). Catalysed by glycerol-3-phosphate dehydrogenase (NAD(P)+): JMUB4039_1284.
sn-Glycerol 3-phosphate <=> Glycerone phosphate. sn-Glycerol 3-phosphate + NADP+ <=> Glycerone phosphate + NADPH + H+ (R00844, EC 1.1.1.94). Catalysed by glycerol-3-phosphate dehydrogenase (NAD(P)+): JMUB4039_1284.
sn-Glycerol 3-phosphate <=> 1-Acyl-sn-glycerol 3-phosphate. Acyl phosphate + sn-Glycerol 3-phosphate <=> 1-Acyl-sn-glycerol 3-phosphate + Orthophosphate (R12241, EC 2.3.1.275). Catalysed by acyl phosphate:glycerol-3-phosphate acyltransferase: JMUB4039_1283.
D-Ribulose 5-phosphate <=> D-Xylulose 5-phosphate (R01529, EC 5.1.3.1). Catalysed by ribulose-phosphate 3-epimerase: JMUB4039_0198.
D-Fructose 6-phosphate <=> D-Fructose 1,6-bisphosphate. ATP + D-Fructose 6-phosphate <=> ADP + D-Fructose 1,6-bisphosphate (R00756, EC 2.7.1.11). Catalysed by 6-phosphofructokinase 1: JMUB4039_1453.
D-Fructose 1,6-bisphosphate <=> Glycerone phosphate + D-Glyceraldehyde 3-phosphate (R01068, EC 4.1.2.13). Catalysed by fructose-bisphosphate aldolase, class I: fda (JMUB4039_0600); fructose-bisphosphate aldolase, class II: JMUB4039_0193.
D-Glyceraldehyde 3-phosphate <=> Glycerone phosphate (R01015, EC 5.3.1.1). Catalysed by triosephosphate isomerase (TIM): JMUB4039_0580.
D-Glyceraldehyde 3-phosphate <=> 3-Phospho-D-glyceroyl phosphate. D-Glyceraldehyde 3-phosphate + Orthophosphate + NAD+ <=> 3-Phospho-D-glyceroyl phosphate + NADH + H+ (R01061, EC 1.2.1.12). Catalysed by glyceraldehyde 3-phosphate dehydrogenase (phosphorylating): JMUB4039_2360.
D-Glyceraldehyde 3-phosphate + D-Fructose 6-phosphate <=> D-Erythrose 4-phosphate + D-Xylulose 5-phosphate. D-Fructose 6-phosphate + D-Glyceraldehyde 3-phosphate <=> D-Erythrose 4-phosphate + D-Xylulose 5-phosphate (R01067, EC 2.2.1.1). Catalysed by transketolase: JMUB4039_0272, JMUB4039_0273, JMUB4039_1607, JMUB4039_1608, JMUB4039_2028, JMUB4039_2029.
D-Glyceraldehyde 3-phosphate + Sedoheptulose 7-phosphate <=> D-Xylulose 5-phosphate + D-Ribose 5-phosphate. Sedoheptulose 7-phosphate + D-Glyceraldehyde 3-phosphate <=> D-Ribose 5-phosphate + D-Xylulose 5-phosphate (R01641, EC 2.2.1.1). Catalysed by transketolase: JMUB4039_0272, JMUB4039_0273, JMUB4039_1607, JMUB4039_1608, JMUB4039_2028, JMUB4039_2029.
D-Ribose 5-phosphate <=> 5-Phospho-alpha-D-ribose 1-diphosphate. ATP + D-Ribose 5-phosphate <=> AMP + 5-Phospho-alpha-D-ribose 1-diphosphate (R01049, EC 2.7.6.1). Catalysed by ribose-phosphate pyrophosphokinase: JMUB4039_2127.
D-Ribose 5-phosphate <=> D-Ribulose 5-phosphate (R01056, EC 5.3.1.6). Catalysed by ribose 5-phosphate isomerase B: JMUB4039_1398.
2-Oxoadipate <=> Glutaryl-CoA. 2-Oxoadipate + CoA + NAD+ <=> Glutaryl-CoA + CO2 + NADH + H+ (R01933, EC 1.2.1.-). Catalysed by dihydrolipoyl dehydrogenase: lpdA.
Indole <=> L-Tryptophan. L-Serine + Indole <=> L-Tryptophan + H2O (R00674, EC 4.2.1.20). Catalysed by tryptophan synthase beta chain: trpB.
S-Adenosyl-L-methionine <=> S-Adenosylmethioninamine. S-Adenosyl-L-methionine + H+ <=> S-Adenosylmethioninamine + CO2 (R00178, EC 4.1.1.50). Catalysed by S-adenosylmethionine decarboxylase: speD (JMUB4039_1920).
2,3,4,5-Tetrahydrodipicolinate <=> N-Acetyl-L-2-amino-6-oxopimelate. 2,3,4,5-Tetrahydrodipicolinate + Acetyl-CoA + H2O <=> N-Acetyl-L-2-amino-6-oxopimelate + CoA (R04364, EC 2.3.1.89). Catalysed by tetrahydrodipicolinate N-acetyltransferase: JMUB4039_0335.
L-Arginine <=> Agmatine. L-Arginine <=> Agmatine + CO2 (R00566, EC 4.1.1.19). Catalysed by arginine decarboxylase: JMUB4039_1919.
Agmatine <=> Putrescine. Agmatine + H2O <=> Putrescine + Urea (R01157, EC 3.5.3.11). Catalysed by agmatinase: speB (JMUB4039_1916).
Agmatine <=> N1-[(S)-3-amino-3-carboxypropyl]agmatine. N1-[(S)-3-amino-3-carboxypropyl]agmatine + NADP+ + H2O <=> Agmatine + L-Aspartate 4-semialdehyde + NADPH + H+ (R13291, EC 1.5.1.55). Catalysed by carboxyaminopropylagmatine dehydrogenase: lys (JMUB4039_1015).
N1-[(S)-3-amino-3-carboxypropyl]agmatine <=> N1-(3-Aminopropyl)agmatine. N1-[(S)-3-amino-3-carboxypropyl]agmatine <=> N1-(3-Aminopropyl)agmatine + CO2 (R13284, EC 4.1.1.127). Catalysed by carboxyaminopropylagmatine decarboxylase: JMUB4039_1109.
Prephenate <=> 3-(4-Hydroxyphenyl)pyruvate. Prephenate + NAD+ <=> 3-(4-Hydroxyphenyl)pyruvate + CO2 + NADH + H+ (R01728, EC 1.3.1.12). Catalysed by prephenate dehydrogenase: JMUB4039_0348.
Isocitrate <=> 2-Oxoglutarate. Isocitrate + NAD+ <=> 2-Oxoglutarate + CO2 + NADH + H+ (R00709, EC 1.1.1.41). Catalysed by isocitrate dehydrogenase (NAD+): JMUB4039_1561.
D-Glucose 1-phosphate <=> alpha-D-Glucose 6-phosphate (R00959, EC 5.4.2.2). Catalysed by phosphoglucomutase: JMUB4039_2248.
alpha-D-Glucose 6-phosphate <=> beta-D-Glucose 6-phosphate (R02739, EC 5.3.1.9). Catalysed by glucose-6-phosphate isomerase: pgi (JMUB4039_2342).
alpha-D-Glucose 6-phosphate <=> beta-D-Fructose 6-phosphate (R02740, EC 5.3.1.9). Catalysed by glucose-6-phosphate isomerase: pgi.
alpha-D-Glucose 6-phosphate <=> D-Fructose 6-phosphate (R13199, EC 5.3.1.9). Catalysed by glucose-6-phosphate isomerase: pgi.
D-Glucose 1-phosphate <=> D-Glucose 6-phosphate (R08639, EC 5.4.2.2). Catalysed by phosphoglucomutase: JMUB4039_2248.
D-Glucose 6-phosphate <=> D-Glucose. ATP + D-Glucose <=> ADP + D-Glucose 6-phosphate (R00299, EC 2.7.1.2). Catalysed by glucokinase: JMUB4039_1554.
D-Glucose 6-phosphate <=> D-Fructose 6-phosphate (R00771, EC 5.3.1.9). Catalysed by glucose-6-phosphate isomerase: pgi.
Starch <=> D-Glucose 1-phosphate. Starch + Orthophosphate <=> Amylose + D-Glucose 1-phosphate (R02111, EC 2.4.1.1). Catalysed by glycogen phosphorylase: JMUB4039_1820, JMUB4039_2004; 4-alpha-glucanotransferase: JMUB4039_1011.
Starch <=> Maltose + Dextrin. Starch <=> Dextrin + Maltose (R02112, EC 3.2.1.1, 3.2.1.133). Catalysed by alpha-amylase: JMUB4039_0413, JMUB4039_1102; cyclomaltodextrinase / maltogenic alpha-amylase / neopullulanase: JMUB4039_0978, JMUB4039_1103, JMUB4039_2340.
Maltodextrin <=> Maltose. Maltodextrin + H2O <=> Maltose (R11262, EC 3.2.1.1, 3.2.1.133). Catalysed by alpha-amylase: JMUB4039_0413, JMUB4039_1102; cyclomaltodextrinase / maltogenic alpha-amylase / neopullulanase: JMUB4039_0978, JMUB4039_1103, JMUB4039_2340.
L-Homoserine <=> O-Succinyl-L-homoserine. Succinyl-CoA + L-Homoserine <=> CoA + O-Succinyl-L-homoserine (R01777, EC 2.3.1.46). Catalysed by homoserine O-succinyltransferase/O-acetyltransferase: JMUB4039_1287.
L-Threonine <=> Glycine. L-Threonine <=> Glycine + Acetaldehyde (R00751, EC 4.1.2.48). Catalysed by threonine aldolase: JMUB4039_0260.
L-Threonine <=> 2-Oxobutanoate. L-Threonine <=> 2-Oxobutanoate + Ammonia (R00996, EC 4.3.1.19). Catalysed by threonine dehydratase: ilvA1.
Aminofructose 6-phosphate <=> Iminoerythrose 4-phosphate. Aminofructose 6-phosphate + D-Ribose 5-phosphate <=> Iminoerythrose 4-phosphate + Sedoheptulose 7-phosphate (R06590, EC 2.2.1.1). Catalysed by transketolase: JMUB4039_0272, JMUB4039_0273, JMUB4039_1607, JMUB4039_1608, JMUB4039_2028, JMUB4039_2029.
AMP <=> ADP. ATP + AMP <=> 2 ADP (R00127, EC 2.7.4.3). Catalysed by adenylate kinase: JMUB4039_0271.
IMP <=> 1-(5'-Phosphoribosyl)-5-formamido-4-imidazolecarboxamide. IMP + H2O <=> 1-(5'-Phosphoribosyl)-5-formamido-4-imidazolecarboxamide (R01127, EC 3.5.4.10). Catalysed by phosphoribosylaminoimidazolecarboxamide formyltransferase / IMP cyclohydrolase: purH (JMUB4039_1505).
IMP <=> Xanthosine 5'-phosphate. IMP + NAD+ + H2O <=> Xanthosine 5'-phosphate + NADH + H+ (R01130, EC 1.1.1.205). Catalysed by IMP dehydrogenase: JMUB4039_1808.
Xanthosine 5'-phosphate <=> Xanthine. Xanthosine 5'-phosphate + Diphosphate <=> Xanthine + 5-Phospho-alpha-D-ribose 1-diphosphate (R02142, EC 2.4.2.8). Catalysed by hypoxanthine phosphoribosyltransferase: JMUB4039_1169.
Xanthosine 5'-phosphate <=> Xanthosine. Xanthosine 5'-phosphate + H2O <=> Xanthosine + Orthophosphate (R02719, EC 3.1.3.5). Catalysed by 5'-nucleotidase / UDP-sugar diphosphatase: JMUB4039_0329, JMUB4039_2188.
Xanthosine <=> Xanthine. Xanthosine + Orthophosphate <=> Xanthine + alpha-D-Ribose 1-phosphate (R02297, EC 2.4.2.1). Catalysed by purine-nucleoside phosphorylase: deoD (JMUB4039_1054).
L-Asparagine <=> L-Aspartate. ATP + L-Aspartate + Ammonia <=> AMP + Diphosphate + L-Asparagine (R00483, EC 6.3.1.1). Catalysed by aspartate--ammonia ligase: asnA (JMUB4039_0854).
Ethanol <=> Acetaldehyde. Ethanol + NAD+ <=> Acetaldehyde + NADH + H+ (R00754, EC 1.1.1.1). Catalysed by acetaldehyde dehydrogenase / alcohol dehydrogenase: JMUB4039_0382; alcohol dehydrogenase, propanol-preferring: JMUB4039_1758.
5-Phosphoribosylamine <=> 5-Phospho-alpha-D-ribose 1-diphosphate. 5-Phosphoribosylamine + Diphosphate + L-Glutamate <=> L-Glutamine + 5-Phospho-alpha-D-ribose 1-diphosphate + H2O (R01072, EC 2.4.2.14). Catalysed by amidophosphoribosyltransferase: purF (JMUB4039_1004).
L-Leucine <=> 4-Methyl-2-oxopentanoate. L-Leucine + 2-Oxoglutarate <=> 4-Methyl-2-oxopentanoate + L-Glutamate (R01090, EC 2.6.1.42). Catalysed by branched-chain amino acid aminotransferase: JMUB4039_0308.
Butanoyl-CoA <=> Crotonoyl-CoA. Butanoyl-CoA + NAD+ <=> Crotonoyl-CoA + NADH + H+ (R01171, EC 1.3.1.44). Catalysed by enoyl-[acyl-carrier protein] reductase / trans-2-enoyl-CoA reductase (NAD+): JMUB4039_1586.
beta-D-Glucose <=> beta-D-Glucose 6-phosphate. ATP + beta-D-Glucose <=> ADP + beta-D-Glucose 6-phosphate (R01600, EC 2.7.1.2). Catalysed by glucokinase: JMUB4039_1554.
Apo-[acyl-carrier protein] <=> Acyl-carrier protein. CoA + Apo-[acyl-carrier protein] <=> Adenosine 3',5'-bisphosphate + Acyl-carrier protein (R01625, EC 2.7.8.7). Catalysed by holo-[acyl-carrier protein] synthase: JMUB4039_0184.
alpha-D-Glucose <=> alpha-D-Glucose 6-phosphate. ATP + alpha-D-Glucose <=> ADP + alpha-D-Glucose 6-phosphate (R01786, EC 2.7.1.2). Catalysed by glucokinase: JMUB4039_1554.
(R,R)-Butane-2,3-diol <=> (R)-Acetoin. (R,R)-Butane-2,3-diol + NAD+ <=> (R)-Acetoin + NADH + H+ (R02946, EC 1.1.1.4). Catalysed by (R,R)-butanediol dehydrogenase / meso-butanediol dehydrogenase / diacetyl reductase: JMUB4039_1930.
5-Phosphoribosylamine <=> 5'-Phosphoribosylglycinamide. ATP + 5-Phosphoribosylamine + Glycine <=> ADP + Orthophosphate + 5'-Phosphoribosylglycinamide (R04144, EC 6.3.4.13). Catalysed by phosphoribosylamine---glycine ligase: JMUB4039_1496.
5'-Phosphoribosylglycinamide <=> 5'-Phosphoribosyl-N-formylglycinamide. 10-Formyltetrahydrofolate + 5'-Phosphoribosylglycinamide <=> Tetrahydrofolate + 5'-Phosphoribosyl-N-formylglycinamide (R04325, EC 2.1.2.2). Catalysed by phosphoribosylglycinamide formyltransferase 1: JMUB4039_1007.
5'-Phosphoribosyl-N-formylglycinamide <=> 2-(Formamido)-N1-(5'-phosphoribosyl)acetamidine. ATP + 5'-Phosphoribosyl-N-formylglycinamide + L-Glutamine + H2O <=> ADP + Orthophosphate + 2-(Formamido)-N1-(5'-phosphoribosyl)acetamidine + L-Glutamate (R04463, EC 6.3.5.3). Catalysed by phosphoribosylformylglycinamidine synthase: JMUB4039_0999.
2-(Formamido)-N1-(5'-phosphoribosyl)acetamidine <=> Aminoimidazole ribotide. ATP + 2-(Formamido)-N1-(5'-phosphoribosyl)acetamidine <=> ADP + Orthophosphate + Aminoimidazole ribotide (R04208, EC 6.3.3.1). Catalysed by phosphoribosylformylglycinamidine cyclo-ligase: JMUB4039_1006.
5-Carboxyamino-1-(5-phospho-D-ribosyl)imidazole <=> 1-(5-Phospho-D-ribosyl)-5-amino-4-imidazolecarboxylate (R07405, EC 5.4.99.18). Catalysed by 5-(carboxyamino)imidazole ribonucleotide mutase: JMUB4039_1002.
1-(5-Phospho-D-ribosyl)-5-amino-4-imidazolecarboxylate <=> 1-(5'-Phosphoribosyl)-5-amino-4-(N-succinocarboxamide)-imidazole. ATP + 1-(5-Phospho-D-ribosyl)-5-amino-4-imidazolecarboxylate + L-Aspartate <=> ADP + Orthophosphate + 1-(5'-Phosphoribosyl)-5-amino-4-(N-succinocarboxamide)-imidazole (R04591, EC 6.3.2.6). Catalysed by phosphoribosylaminoimidazole-succinocarboxamide synthase: JMUB4039_1003.
1-(5'-Phosphoribosyl)-5-amino-4-(N-succinocarboxamide)-imidazole <=> 1-(5'-Phosphoribosyl)-5-amino-4-imidazolecarboxamide. 1-(5'-Phosphoribosyl)-5-amino-4-(N-succinocarboxamide)-imidazole <=> Fumarate + 1-(5'-Phosphoribosyl)-5-amino-4-imidazolecarboxamide (R04559, EC 4.3.2.2). Catalysed by adenylosuccinate lyase: JMUB4039_0725.
1-(5'-Phosphoribosyl)-5-amino-4-imidazolecarboxamide <=> 1-(5'-Phosphoribosyl)-5-formamido-4-imidazolecarboxamide. 10-Formyltetrahydrofolate + 1-(5'-Phosphoribosyl)-5-amino-4-imidazolecarboxamide <=> Tetrahydrofolate + 1-(5'-Phosphoribosyl)-5-formamido-4-imidazolecarboxamide (R04560, EC 2.1.2.3). Catalysed by phosphoribosylaminoimidazolecarboxamide formyltransferase / IMP cyclohydrolase: purH.
meso-2,3-Butanediol <=> (S)-Acetoin. meso-2,3-Butanediol + NAD+ <=> (S)-Acetoin + NADH + H+ (R10504, EC 1.1.1.-). Catalysed by (R,R)-butanediol dehydrogenase / meso-butanediol dehydrogenase / diacetyl reductase: JMUB4039_1930.
UDP-glucose <=> D-Glucose 1-phosphate. UTP + D-Glucose 1-phosphate <=> Diphosphate + UDP-glucose (R00289, EC 2.7.7.9). Catalysed by UTP--glucose-1-phosphate uridylyltransferase: JMUB4039_1361.
D-Fructose <=> D-Fructose 6-phosphate. ATP + D-Fructose <=> ADP + D-Fructose 6-phosphate (R00760, EC 2.7.1.4). Catalysed by fructokinase: JMUB4039_1729.
Sucrose <=> D-Fructose. Sucrose + H2O <=> D-Fructose + D-Glucose (R00801, EC 3.2.1.26). Catalysed by beta-fructofuranosidase: JMUB4039_1676, JMUB4039_2034.
Enzyme N6-(dihydrolipoyl)lysine + NAD+ <=> Enzyme N6-(lipoyl)lysine + NADH + H+ (R07618, EC 1.8.1.4). Catalysed by dihydrolipoyl dehydrogenase: lpdA.
Sinigrin-6-phosphate + H2O <=> Allyl isothiocyanate + Sulfate + D-Glucose 6-phosphate (R13792, EC 3.2.1.86). Catalysed by 6-phospho-beta-glucosidase: JMUB4039_0156, bglA (JMUB4039_1117), JMUB4039_1712, JMUB4039_2335.

Modules complete in this genome:
Valine/isoleucine biosynthesis, pyruvate => valine / 2-oxobutanoate => isoleucine (M00019)
Cysteine biosynthesis, serine => cysteine (M00021)
C10-C20 isoprenoid biosynthesis, bacteria (M00364)
Histidine biosynthesis, PRPP => histidine (M00026)
Threonine biosynthesis, aspartate => homoserine => threonine (M00018)
Leucine biosynthesis, 2-oxoisovalerate => 2-oxoisocaproate (M00432)
dTDP-L-Rha biosynthesis, Glc-1P => dTDP-L-Rha (M00793)
